Cardiolipin Biosynthesis CL(20:4(5Z,8Z,11Z,14Z)/20:2(11Z,14Z)/20:2(11Z,14Z)/20:5(5Z,8Z,11Z,14Z,17Z)) (SMP0330058)

Organism: Mus musculus
Category: Metabolite Pathway / Metabolic

Summary:
Cardiolipin (CL) is an important component of the inner mitochondrial membrane where it constitutes about 20% of the total lipid composition. It is essential for the optimal function of numerous enzymes that are involved in mitochondrial energy metabolism (Wikipedia). Cardiolipin biosynthesis occurs mainly in the mitochondria, but there also exists an alternative synthesis route for CDP-diacylglycerol that takes place in the endoplasmic reticulum. This second route may supplement this pathway. All membrane-localized enzymes are coloured dark green in the image. First, dihydroxyacetone phosphate (or glycerone phosphate) from glycolysis is used by the cytosolic enzyme glycerol-3-phosphate dehydrogenase [NAD(+)] to synthesize sn-glycerol 3-phosphate. Second, the mitochondrial outer membrane enzyme glycerol-3-phosphate acyltransferase esterifies an acyl-group to the sn-1 position of sn-glycerol 3-phosphate to form 1-acyl-sn-glycerol 3-phosphate (lysophosphatidic acid or LPA). Third, the enzyme 1-acyl-sn-glycerol-3-phosphate acyltransferase converts LPA into phosphatidic acid (PA or 1,2-diacyl-sn-glycerol 3-phosphate) by esterifying an acyl-group to the sn-2 position of the glycerol backbone. PA is then transferred to the inner mitochondrial membrane to continue cardiolipin synthesis. Fourth, magnesium-dependent phosphatidate cytidylyltransferase catalyzes the conversion of PA into CDP-diacylglycerol. Fifth, CDP-diacylglycerol--glycerol-3-phosphate 3-phosphatidyltransferase synthesizes phosphatidylglycerophosphate (PGP). Sixth, phosphatidylglycerophosphatase and protein-tyrosine phosphatase dephosphorylates PGP to form phosphatidylglycerol (PG). Last, cardiolipin synthase catalyzes the synthesis of cardiolipin by transferring a phosphatidyl group from a second CDP-diacylglycerol to PG. It requires a divalent metal cation cofactor.

References:
PMID 3027100, PMID 3755721, PMID 3015943, PMID 1721057, PMID 16682971, PMID 16141072